Vitamins and Cofactor Biosynthesis in an organism or community that the file does not name
Subsystem of YH_bin_27_pep (JianfengLiu1/Biohydrogen_GEMs_iMeta), a genome-scale metabolic model of an organism or community that the file does not name. It holds 4 reactions and 3 genes.
The model file names no subsystems; reactions are grouped by the subsystem or pathway that their identifiers have in BiGG, VMH, KEGG or MetaCyc, so a group may be only a fragment of its pathway.

1. Hydroxymethylpyrimidine kinase (CTP)
   4-Amino-5-hydroxymethyl-2-methylpyrimidine + CTP => 4-Amino-2-methyl-5-phosphomethylpyrimidine + CDP + H+  (cytosol)
   Genes: YH_bin_27_GM000458

2. Hydroxymethylpyrimidine kinase (UTP)
   4-Amino-5-hydroxymethyl-2-methylpyrimidine + UTP => 4-Amino-2-methyl-5-phosphomethylpyrimidine + H+ + UDP  (cytosol)
   Genes: YH_bin_27_GM000458

3. Hydroxymethylpyrimidine kinase (GTP)
   4-Amino-5-hydroxymethyl-2-methylpyrimidine + GTP => 4-Amino-2-methyl-5-phosphomethylpyrimidine + GDP + H+  (cytosol)
   Genes: YH_bin_27_GM000458

4. Phosphopantothenate-cysteine ligase, EC 6.3.2.5
   D-4'-Phosphopantothenate + CTP + L-Cysteine => N-((R)-4-Phosphopantothenoyl)-L-cysteine + CDP + H+ + Phosphate  (cytosol)
   Genes: YH_bin_27_GM001821 or YH_bin_27_GM001822